SRR22360828_bin.6 (ParkinsonLab/Chicken_microbiome): genome-scale metabolic model of an organism or community that the file does not name
File SRR22360828_CAJFEE01_bin.6_corn_gapFilled_adapted.xml in the GitHub repository ParkinsonLab/Chicken_microbiome.
SRR22360828_bin.6_corn_absorbed_2fibre_gapFilled-adapt

The model has 965 reactions, 978 metabolites and 148 genes. Metabolites by compartment: cytosol 848, extracellular space 125, periplasm 5.

Subsystems (reactions, genes):
- Reactions with no subsystem: 323, 18
- Exchange and demand reactions: 127, 0
- palmitate biosynthesis II (type II fatty acid synthase): 96, 4
- stearate biosynthesis II (bacteria and plants): 96, 4
- PWY-8279: 87, 4
- stearate biosynthesis IV: 82, 3
- anteiso-branched-chain fatty acid biosynthesis: 65, 5
- odd iso-branched-chain fatty acid biosynthesis: 65, 5
- even iso-branched-chain fatty acid biosynthesis: 65, 5
- palmitoleate biosynthesis I (from (5Z)-dodec-5-enoate): 63, 4
- fatty acid elongation -- saturated: 62, 5
- streptorubin B biosynthesis: 59, 4
- mycolate biosynthesis: 59, 5
- oleate beta-oxidation: 58, 5
- octane oxidation: 58, 1
- (5Z)-dodecenoate biosynthesis I: 57, 4
- 8-amino-7-oxononanoate biosynthesis I: 57, 4
- gondoate biosynthesis (anaerobic): 57, 4
- oleate biosynthesis IV (anaerobic): 57, 4
- (5Z)-dodecenoate biosynthesis II: 57, 4
- fatty acid salvage: 53, 3
- cis-vaccenate biosynthesis: 52, 4
- palmitate biosynthesis I (type I fatty acid synthase): 40, 6
- 8-amino-7-oxononanoate biosynthesis IV: 39, 2
- long-chain fatty acid activation: 33, 0
- wax esters biosynthesis II: 33, 0
- long chain fatty acid ester synthesis (engineered): 33, 0
- ethanol degradation II: 26, 2
- methylglyoxal degradation III: 26, 3
- hypotaurine degradation: 25, 1
- aromatic biogenic amine degradation (bacteria): 25, 1
- limonene degradation IV (anaerobic): 25, 1
- PWY-8427: 25, 1
- glycolysis III (from glucose): 23, 5
- glycolysis I (from glucose 6-phosphate): 23, 5
- glycolysis II (from fructose 6-phosphate): 23, 5
- L-isoleucine degradation I: 22, 4
- formaldehyde assimilation II (assimilatory RuMP Cycle): 21, 3
- 1,3-propanediol biosynthesis (engineered): 21, 3
- 4-oxopentanoate degradation: 21, 3
- adenine and adenosine salvage III: 20, 2
- fatty acid beta-oxidation I: 20, 3
- benzoyl-CoA biosynthesis: 20, 3
- androstenedione degradation: 20, 3
- cholesterol degradation to androstenedione I (cholesterol oxidase): 20, 3
- cholesterol degradation to androstenedione II (cholesterol dehydrogenase): 20, 3
- androstenedione degradation II (anaerobic): 20, 3
- platensimycin biosynthesis: 20, 3
- ethylbenzene degradation (anaerobic): 19, 2
- 4-ethylphenol degradation (anaerobic): 19, 2
- sitosterol degradation to androstenedione: 19, 2
- guanine and guanosine salvage: 18, 1
- UTP and CTP de novo biosynthesis: 17, 3
- purine ribonucleosides degradation: 16, 3
- type I lipoteichoic acid biosynthesis (S. aureus): 15, 2
- CMP phosphorylation: 14, 2
- guanosine ribonucleotides de novo biosynthesis: 14, 2
- purine deoxyribonucleosides salvage: 14, 3
- cardiolipin biosynthesis III: 14, 1
- cardiolipin biosynthesis I: 14, 1
- pyrimidine deoxyribonucleotide phosphorylation: 13, 2
- adenine and adenosine salvage I: 13, 1
- xanthine and xanthosine salvage: 13, 1
- adenine and adenosine salvage V: 13, 2
- purine deoxyribonucleosides degradation I: 13, 2
- adenosine nucleotides degradation II: 13, 2
- ppGpp biosynthesis: 12, 1
- pyrimidine deoxyribonucleotides de novo biosynthesis III: 12, 1
- pyrimidine deoxyribonucleotides de novo biosynthesis I: 12, 1
- pyrimidine deoxyribonucleotides de novo biosynthesis II: 12, 1
- pyrimidine deoxyribonucleotides biosynthesis from CTP: 12, 1
- adenosine deoxyribonucleotides de novo biosynthesis II: 12, 1
- guanosine deoxyribonucleotides de novo biosynthesis II: 12, 1
- guanosine deoxyribonucleotides de novo biosynthesis I: 12, 1
- adenosine deoxyribonucleotides de novo biosynthesis: 12, 1
- L-methionine biosynthesis I: 12, 2
- salinosporamide A biosynthesis: 12, 2
- fatty acid biosynthesis initiation I: 12, 3
- mandelate degradation I: 11, 1
- inosine 5'-phosphate degradation: 11, 1
- guanosine nucleotides degradation III: 11, 1
- fluoroacetate and fluorothreonine biosynthesis: 11, 1
- PWY-8440: 11, 1
- poly(glycerol phosphate) wall teichoic acid biosynthesis: 11, 2
- di-trans,poly-cis-undecaprenyl phosphate biosynthesis: 9, 2
- gluconeogenesis I: 8, 5
- TCA cycle VIII (Chlamydia): 8, 2
- m-cresol degradation: 8, 1
- 2,5-xylenol and 3,5-xylenol degradation: 8, 1
- tRNA charging: 8, 8
- guanine and guanosine salvage II: 7, 0
- adenine salvage: 7, 0
- heterolactic fermentation: 7, 6
- pyruvate fermentation to butanol I: 7, 6
- L-aspartate degradation I: 7, 1
- L-aspartate biosynthesis: 7, 1
- L-glutamate degradation II: 7, 1
- sulfolactate degradation III: 7, 1
- (R)-cysteate degradation: 7, 1
- glucosylglycerol biosynthesis: 7, 2
- NAD phosphorylation and transhydrogenation: 6, 1
- PWY-8148: 6, 1
- NAD phosphorylation and dephosphorylation: 6, 1
- PEPTIDOGLYCANSYN-PWY2: 6, 6
- sucrose degradation II (sucrose synthase): 6, 2
- UDP-alpha-D-glucose biosynthesis I: 6, 2
- Bifidobacterium shunt: 6, 5
- BIFIDOSHUNT2: 6, 5
- L-phenylalanine degradation VI (Stickland reaction): 6, 2
- L-tryptophan degradation V (side chain pathway): 6, 2
- pentose phosphate pathway (non-oxidative branch) II: 6, 2
- L-cysteine biosynthesis III (from L-homocysteine): 6, 1
- dTDP-L-rhamnose biosynthesis: 6, 2
- L-histidine biosynthesis: 6, 4
- 1,3-dimethylbenzene degradation to 3-methylbenzoate: 6, 1
- 1,4-dimethylbenzene degradation to 4-methylbenzoate: 6, 1
- 3-chlorotoluene degradation II: 6, 1
- D-phenylglycine degradation: 6, 1
- toluene degradation to benzoate: 6, 1
- acyl-[acyl-carrier protein] thioesterase pathway: 6, 0
- palmitoleate biosynthesis II (plants and bacteria): 6, 0
- bacterial bioluminescence: 6, 0
- mycobacterial sulfolipid biosynthesis: 6, 0
- formaldehyde assimilation I (serine pathway): 5, 4
- L-tyrosine degradation V (Stickland reaction): 5, 2
- PWY-8017-2: 5, 2
- L-lysine biosynthesis V: 5, 2
- L-cysteine biosynthesis I: 5, 1
- glucose and glucose-1-phosphate degradation: 5, 1
- glycogen degradation I: 5, 1
- glycogen biosynthesis I (from ADP-D-Glucose): 5, 1
- sucrose degradation IV (sucrose phosphorylase): 5, 1
- GDP-glucose biosynthesis: 5, 1
- streptomycin biosynthesis: 5, 1
- glycogen degradation II: 5, 1
- starch biosynthesis: 5, 1
- D-galactose degradation I (Leloir pathway): 5, 1
- glycogen biosynthesis III (from alpha-maltose 1-phosphate): 5, 1
- CDP-6-deoxy-D-gulose biosynthesis: 5, 1
- Calvin-Benson-Bassham cycle: 5, 3
- 5-aminoimidazole ribonucleotide biosynthesis I: 5, 4
- (aminomethyl)phosphonate degradation: 4, 1
- glyphosate degradation III: 4, 1
- superoxide radicals degradation: 4, 2
- Dummy subsystem: 4, 1
- tetrapyrrole biosynthesis I (from glutamate): 4, 4
- flavin biosynthesis I (bacteria and plants): 4, 3
- S-adenosyl-L-methionine salvage I: 4, 4
- PWY-6151-GS: 4, 4
- (S)-lactate fermentation to propanoate, acetate and hydrogen: 4, 3
- glutaryl-CoA degradation: 4, 4
- L-arginine biosynthesis II (acetyl cycle): 4, 4
- L-arginine biosynthesis III (via N-acetyl-L-citrulline): 4, 4
- UDP-N-acetylmuramoyl-pentapeptide biosynthesis II (lysine-containing): 4, 5
- UDP-N-acetylmuramoyl-pentapeptide biosynthesis I (meso-diaminopimelate containing): 4, 5
- L-lysine biosynthesis I: 4, 3
- L-lysine biosynthesis II: 4, 3
- L-methionine degradation II: 4, 1
- dimethyl sulfide biosynthesis from methionine: 4, 1
- L-phenylalanine biosynthesis I: 4, 2
- coenzyme B biosynthesis: 4, 1
- ethylene glycol biosynthesis (engineered): 4, 3
- erythritol biosynthesis I: 4, 3
- folate polyglutamylation: 4, 2
- 3-methylbutanol biosynthesis (engineered): 4, 2
- butanol and isobutanol biosynthesis (engineered): 4, 2
- 2'-deoxy-alpha-D-ribose 1-phosphate degradation: 4, 2
- sedoheptulose bisphosphate bypass: 4, 1
- 5-aminoimidazole ribonucleotide biosynthesis II: 4, 3
- beta-alanine biosynthesis II: 4, 1
- methylerythritol phosphate pathway I: 4, 2
- choline biosynthesis III: 4, 1
- phosphatidylcholine biosynthesis I: 4, 1
- iso-bile acids biosynthesis I: 4, 1
- bile acids 3-O-epimerization: 4, 1
- NAD salvage pathway I (PNC VI cycle): 3, 2
- L-lysine fermentation to acetate and butanoate: 3, 3
- pyruvate fermentation to butanoate: 3, 3
- L-glutamate degradation V (via hydroxyglutarate): 3, 3
- mevalonate pathway II (archaea): 3, 2
- pyruvate fermentation to hexanol (engineered): 3, 3
- pyruvate fermentation to butanol II (engineered): 3, 3
- (R)- and (S)-3-hydroxybutanoate biosynthesis (engineered): 3, 3
- isoprene biosynthesis II (engineered): 3, 2
- 2-methylpropene degradation: 3, 3
- methyl tert-butyl ether degradation: 3, 3
- mevalonate pathway I: 3, 2
- L-asparagine biosynthesis I: 3, 1
- UMP biosynthesis I: 3, 2
- L-arginine biosynthesis IV (archaebacteria): 3, 3
- UMP biosynthesis II: 3, 2
- UMP biosynthesis III: 3, 2
- PWY-8086-GS: 3, 2
- L-lysine biosynthesis III: 3, 2
- L-lysine biosynthesis VI: 3, 2
- UDP-N-acetylmuramoyl-pentapeptide biosynthesis III (meso-diaminopimelate containing): 3, 4
- L-phenylalanine degradation II (anaerobic): 3, 1
- L-tyrosine biosynthesis I: 3, 2
- L-leucine biosynthesis: 3, 1
- inosine-5'-phosphate biosynthesis I: 3, 2
- L-tyrosine biosynthesis II: 3, 3
- L-phenylalanine biosynthesis II: 3, 3
- L-tyrosine biosynthesis III: 3, 3
- pyridoxal 5'-phosphate biosynthesis I: 3, 3
- pyrimidine deoxyribonucleosides degradation: 3, 1
- PYR-TO-BUT-NADPH: 3, 1
- cyanide degradation: 3, 1
- 3,8-divinyl-chlorophyllide a biosynthesis I (aerobic, light-dependent): 3, 1
- heme b biosynthesis I (aerobic): 3, 1
- 3,8-divinyl-chlorophyllide a biosynthesis III (aerobic, light independent): 3, 1
- coenzyme A biosynthesis I (prokaryotic): 3, 1
- methylerythritol phosphate pathway II: 3, 2
- L-ascorbate biosynthesis VI (engineered pathway): 3, 1
- menaquinol-8 biosynthesis: 3, 1
- menaquinol-7 biosynthesis: 3, 1
- menaquinol-9 biosynthesis: 3, 1
- menaquinol-6 biosynthesis: 3, 1
- menaquinol-10 biosynthesis: 3, 1
- menaquinol-11 biosynthesis: 3, 1
- menaquinol-12 biosynthesis: 3, 1
- menaquinol-13 biosynthesis: 3, 1
- menaquinol-4 biosynthesis I: 3, 1
- LNT-DEGRADATION: 3, 1
- tetrapyrrole biosynthesis II (from glycine): 2, 2
- adenosine ribonucleotides de novo biosynthesis: 2, 1
- polyphosphate metabolism: 2, 1
- ARGDEGRAD-PWY2: 2, 1
- flavin biosynthesis IV (mammalian): 2, 1
- L-methionine degradation I (to L-homocysteine): 2, 3
- S-adenosyl-L-methionine cycle II: 2, 3
- S-adenosyl-L-methionine biosynthesis: 2, 3
- adenine and adenosine salvage II: 2, 0
- acetylene degradation: 2, 2
- ethanolamine utilization: 2, 2
- acetoacetate degradation (to acetyl CoA): 2, 2
- polyhydroxybutanoate biosynthesis: 2, 2
- ethylmalonyl-CoA pathway: 2, 2
- pyruvate fermentation to acetone: 2, 2
- isopropanol biosynthesis (engineered): 2, 2
- 2-deoxy-D-ribose degradation II: 2, 2
- PWY-8425: 2, 2
- glyoxylate cycle: 2, 2
- TCA cycle IV (2-oxoglutarate decarboxylase): 2, 2
- methylaspartate cycle: 2, 2
- TCA cycle V (2-oxoglutarate synthase): 2, 2
- TCA cycle I (prokaryotic): 2, 2
- UTP and CTP dephosphorylation II: 2, 1
- UTP and CTP dephosphorylation I: 2, 1
- Entner-Doudoroff pathway III (semi-phosphorylative): 2, 1
- L-tyrosine degradation II: 2, 1
- 4-hydroxyphenylpyruvate biosynthesis: 2, 1
- L-tyrosine degradation IV (to 4-methylphenol): 2, 1
- indole-3-acetate biosynthesis VI (bacteria): 2, 1
- L-tryptophan degradation IV (via indole-3-lactate): 2, 1
- L-tyrosine degradation I: 2, 1
- pyruvate fermentation to lactate: 2, 1
- S-(6-hydroxy-4-methylhexan-4-yl)-L-cysteinylglycine degradation: 2, 1
- phenylacetate degradation I (aerobic): 2, 2
- benzoyl-CoA degradation I (aerobic): 2, 2
- adipate biosynthesis: 2, 2
- adipate degradation: 2, 2
- CDP-diacylglycerol biosynthesis II: 2, 1
- CDP-diacylglycerol biosynthesis I: 2, 1
- CDP-diacylglycerol biosynthesis III: 2, 1
- putrescine degradation I: 2, 1
- L-lysine degradation I: 2, 1
- putrescine degradation IV: 2, 1
- putrescine degradation V: 2, 1
- L-lysine degradation X: 2, 1
- urea cycle: 2, 2
- IMPSYN-HIGH-HCO3: 2, 1
- autoinducer AI-2 biosynthesis I: 2, 1
- autoinducer AI-2 biosynthesis II (Vibrio): 2, 1
- 4-hydroxymandelate degradation: 2, 1
- S-methyl-5'-thioadenosine degradation II: 2, 1
- 5'-deoxyadenosine degradation I: 2, 1
- 4-nitrotoluene degradation I: 2, 2
- p-cymene degradation to p-cumate: 2, 2
- (-)-dehydrodiconiferyl alcohol degradation: 2, 2
- L-threonine biosynthesis: 2, 1
- THRBIOSYN-GS: 2, 1
- oxalate degradation II: 2, 2
- tetrahydrofolate biosynthesis II: 2, 1
- tetrahydrofolate biosynthesis: 2, 1
- FOLATE-SYN-GS1: 2, 1
- 1,2-propanediol biosynthesis from lactate (engineered): 2, 1
- L-tryptophan biosynthesis: 2, 1
- TRPSYN-PWY2: 2, 1
- L-rhamnose degradation II: 2, 1
- L-rhamnose degradation III: 2, 1
- FUCDEGRA-NP: 2, 1
- L-serine biosynthesis I: 2, 1
- arsenate detoxification I: 2, 4
- biotin-carboxyl carrier protein assembly: 2, 0
- 3-hydroxypropanoate cycle: 2, 0
- glyoxylate assimilation: 2, 0
- candicidin biosynthesis: 2, 0
- ISOBILE-BIOSYN: 2, 1
- dipyrromethane cofactor biosynthesis: 1, 1
- NAD biosynthesis from 2-amino-3-carboxymuconate semialdehyde: 1, 1
- NAD salvage pathway II (PNC IV cycle): 1, 1
- NAD de novo biosynthesis IV (anaerobic): 1, 1
- NAD de novo biosynthesis III: 1, 1
- NAD de novo biosynthesis I (from aspartate): 1, 1
- gallate degradation III (anaerobic): 1, 1
- acetate and ATP formation from acetyl-CoA I: 1, 1
- sulfoacetaldehyde degradation I: 1, 1
- pyruvate fermentation to acetate II: 1, 1
- purine nucleobases degradation II (anaerobic): 1, 1
- sulfolactate degradation II: 1, 1
- lactate fermentation to acetate, CO2 and hydrogen (Desulfovibrionales): 1, 1
- ammonia assimilation cycle III: 1, 1
- L-glutamine degradation I: 1, 1
- L-glutamate biosynthesis I: 1, 1
- L-asparagine biosynthesis III (tRNA-dependent): 1, 1
- glutaminyl-tRNAgln biosynthesis via transamidation: 1, 1
- L-ornithine biosynthesis I: 1, 1
- trans-4-hydroxy-L-proline degradation II: 1, 1
- L-arabinose degradation III: 1, 1
- D-galacturonate degradation II: 1, 1
- D-galactarate degradation II: 1, 1
- D-glucarate degradation II: 1, 1
- D-glucuronate degradation II: 1, 1
- L-lyxonate degradation: 1, 1
- D-xylose degradation V: 1, 1
- ethylene biosynthesis III (microbes): 1, 1
- pyruvate fermentation to propanoate I: 1, 1
- reductive TCA cycle I: 1, 1
- incomplete reductive TCA cycle: 1, 1
- reductive TCA cycle II: 1, 1
- partial TCA cycle (obligate autotrophs): 1, 1
- TCA cycle VII (acetate-producers): 1, 1
- TCA cycle VI (Helicobacter): 1, 1
- glycine biosynthesis III: 1, 1
- L-alanine degradation I: 1, 1
- ansatrienin biosynthesis: 1, 1
- PWY-8072: 1, 1
- L-asparagine biosynthesis II: 1, 1
- 5,6-dimethylbenzimidazole biosynthesis I (aerobic): 1, 1
- roseoflavin biosynthesis: 1, 1
- peptidoglycan recycling I: 1, 2
- L-homophenylalanine biosynthesis: 1, 1
- 3-oxoadipate degradation: 1, 1
- 4-methylcatechol degradation (ortho cleavage): 1, 1
- L-cysteine degradation III: 1, 1
- ethanol degradation I: 1, 1
- L-valine degradation II: 1, 1
- pyruvate fermentation to ethanol I: 1, 1
- pyruvate fermentation to ethanol II: 1, 1
- pyruvate fermentation to ethanol III: 1, 1
- (S)-propane-1,2-diol degradation: 1, 1
- pyruvate fermentation to isobutanol (engineered): 1, 1
- 2-deoxy-D-ribose degradation I: 1, 1
- D-xylose degradation IV: 1, 1
- photorespiration II: 1, 1
- oxalate degradation III: 1, 1
- myo-inositol degradation I: 1, 1
- chorismate biosynthesis from 3-dehydroquinate: 1, 1
- bacilysin biosynthesis: 1, 1
- GDP-mannose biosynthesis: 1, 1
- beta-(1,4)-mannan degradation: 1, 1
- beta-1,4-D-mannosyl-N-acetyl-D-glucosamine degradation: 1, 1
- 3-dehydroquinate biosynthesis I: 1, 1
- pentose phosphate pathway (non-oxidative branch): 1, 1
- L-lysine degradation V: 1, 1
- dTDP-D-forosamine biosynthesis: 1, 1
- dTDP-D-desosamine biosynthesis: 1, 1
- dTDP-3-acetamido-alpha-D-fucose biosynthesis: 1, 1
- dTDP-D-olivose, dTDP-D-oliose and dTDP-D-mycarose biosynthesis: 1, 1
- dTDP-L-olivose biosynthesis: 1, 1
- dTDP-L-mycarose biosynthesis: 1, 1
- dTDP-L-megosamine biosynthesis: 1, 1
- dTDP-4-O-demethyl-beta-L-noviose biosynthesis: 1, 1
- dTDP-D-beta-fucofuranose biosynthesis: 1, 1
- dTDP-N-acetylthomosamine biosynthesis: 1, 1
- dTDP-N-acetylviosamine biosynthesis: 1, 1
- dTDP-3-acetamido-3,6-dideoxy-alpha-D-glucose biosynthesis: 1, 1
- dTDP-6-deoxy-alpha-D-allose biosynthesis: 1, 1
- dTDP-alpha-D-mycaminose biosynthesis: 1, 1
- dTDP-beta-L-4-epi-vancosamine biosynthesis: 1, 1
- dTDP-beta-L-digitoxose biosynthesis: 1, 1
- dTDP-D-ravidosamine and dTDP-4-acetyl-D-ravidosamine biosynthesis: 1, 1
- dTDP-L-daunosamine biosynthesis: 1, 1
- dTDP-sibirosamine biosynthesis: 1, 1
- nicotinate degradation III: 1, 1
- L-valine degradation I: 1, 1
- galactitol degradation: 1, 1
- lactose and galactose degradation I: 1, 1
- fructose degradation: 1, 1
- N-acetyl-D-galactosamine degradation: 1, 1
- D-galactosamine and N-acetyl-D-galactosamine degradation: 1, 1
- tetrahydrofolate salvage from 5,10-methenyltetrahydrofolate: 1, 1
- methyl ketone biosynthesis (engineered): 1, 1
- toxoflavin biosynthesis: 1, 1
- PI-ABC-TRANS: 1, 2
- EXC-STARCH-N27: 1, 1
- arsenate detoxification III (mycothiol): 1, 2
- arsenate detoxification II: 1, 2
- roxarsone degradation I: 1, 2
- mycobactin biosynthesis: 1, 1
- mupirocin biosynthesis: 1, 1
- bryostatin biosynthesis: 1, 1
- pederin biosynthesis: 1, 1
- PWY-8438: 1, 1
- molybdenum cofactor biosynthesis: 1, 1
- L-homocysteine biosynthesis: 1, 1
- S-methyl-5-thio-alpha-D-ribose 1-phosphate degradation II: 1, 1
- S-methyl-5-thio-alpha-D-ribose 1-phosphate degradation III: 1, 1
- queuosine biosynthesis: 1, 1
- queuosine biosynthesis III (queuosine salvage): 1, 1
- enterobacterial common antigen biosynthesis: 1, 1
- H. pylori 26695 O-antigen biosynthesis: 1, 1
- Escherichia coli serotype O:86 O antigen biosynthesis: 1, 1
- Escherichia coli serotype O:104 O antigen biosynthesis: 1, 1
- poly(ribitol phosphate) wall teichoic acid biosynthesis I (B. subtilis): 1, 1
- poly(ribitol phosphate) wall teichoic acid biosynthesis II (S. aureus): 1, 1
- poly(3-O-beta-D-glucopyranosyl-N-acetylgalactosamine 1-phosphate) wall teichoic acid biosynthesis: 1, 1
- Escherichia coli serotype O:9a O antigen biosynthesis: 1, 1
- Salmonella enterica serotype O:54 O antigen biosynthesis: 1, 1
- Escherichia coli serotype O:77/Salmonella enterica serotype O:6,14 O antigen biosynthesis: 1, 1
- Salmonella enterica serotype O:18 O antigen biosynthesis: 1, 1
- Escherichia coli serotype O:85/Salmonella enterica serotype O:17 O antigen biosynthesis: 1, 1
- Salmonella enterica serotype O:6,7 O antigen biosynthesis: 1, 1
- Escherichia coli serotype O:15 O antigen biosynthesis: 1, 1
- Escherichia coli serotype O:7 O antigen biosynthesis: 1, 1
- Escherichia coli serotype O:8 O antigen biosynthesis: 1, 1
- Escherichia coli serotype O:55/Salmonella enterica serotype O:50 O antigen biosynthesis: 1, 1
- Escherichia coli serotype O:56 O antigen biosynthesis: 1, 1
- Escherichia coli serotype O:107 O antigen biosynthesis: 1, 1
- Escherichia coli serotype O:117 O antigen biosynthesis: 1, 1
- Escherichia coli serotype O:111/Salmonella enterica serotype O:35 O antigen biosynthesis: 1, 1
- Escherichia coli serotype O:128 O antigen biosynthesis: 1, 1
- Escherichia coli serotype O:157/Salmonella enterica serotype O:30 O antigen biosynthesis: 1, 1
- Escherichia coli serotype O:152 O antigen biosynthesis: 1, 1
- Salmonella enterica serotype O:13 O antigen biosynthesis: 1, 1
- Escherichia coli serotype O:127 O antigen biosynthesis: 1, 1
- Shigella boydii serotype 6 O antigen biosynthesis: 1, 1
- Escherichia coli serotype O:169 O antigen biosynthesis: 1, 1
- Escherichia coli serotype O:183/Shigella boydii serotype O:10 O antigen biosynthesis: 1, 1
- Escherichia coli serotype O:21/Salmonella enterica serotype O:38 O antigen biosynthesis: 1, 1
- Salmonella enterica serotype O:39 O antigen biosynthesis: 1, 1
- Escherichia coli serotype O:1B/Salmonella enterica serotype O:42 O antigen biosynthesis: 1, 1
- Escherichia coli serotype O:71/Salmonella enterica serotype O:28ac O antigen biosynthesis: 1, 1
- Escherichia coli serotype O:51/Salmonella enterica serotype O:57 O antigen biosynthesis: 1, 1
- Escherichia coli serotype O:177 O antigen biosynthesis: 1, 1
- Escherichia coli serotype O:9 O antigen biosynthesis: 1, 1
- Escherichia coli serotype O:2 O antigen biosynthesis: 1, 1
- Escherichia coli serotype O:50 O antigen biosynthesis: 1, 1
- Escherichia coli serotype O:149/Shigella boydii serotype O1 O antigen biosynthesis: 1, 1
- Escherichia coli serotype O:52 O antigen biosynthesis: 1, 1
- Escherichia coli serotype O:49 O antigen biosynthesis: 1, 1
- 2-carboxy-1,4-naphthoquinol biosynthesis: 1, 1
- L-arginine degradation IX (arginine:pyruvate transaminase pathway): 1, 1
- mono-trans, poly-cis decaprenyl phosphate biosynthesis: 1, 1
- tetrahydromethanopterin biosynthesis: 1, 1
- heme b biosynthesis IV (Gram-positive bacteria): 1, 1

Biomass reaction Bacterial Gram-positive biomass reaction: 36.5026 H2O + 41.3099 ATP + 0.00516549 NAD + 0.00516549 NADP + 0.0434226 UTP + 0.00516549 FAD + 0.131709 L-Methionine + 0.00516549 S-Adenosyl-L-methionine + 0.00516549 CoA + 0.302882 L-Glutamine + 0.302882 L-Glutamate + 0.0652348 GTP + 0.172125 L-Aspartate + 0.31049 L-Alanine + 0.475007 Glycine + 0.375631 L-Lysine + 0.172125 L-Asparagine + 0.00516549 Riboflavin + 0.0401911 CTP + 0.0632392 L-Tryptophan + 0.204458 L-Phenylalanine + 0.128856 L-Tyrosine + 0.0660921 L-Cysteine + 0.00516549 Tetrahydrofolate + 0.224428 L-Arginine + 0.0142772 dATP + 0.0950965 L-Histidine + 0.21682 L-Threonine + 0.00516549 10-Formyltetrahydrofolate + 0.02779 dGTP + 0.0142772 TTP + 0.02779 dCTP + 0.00189231 Bactoprenyl diphosphate + 0.00516549 Putrescine + 0.186865 L-Proline + 0.00729432 Co2+ + 0.357087 L-Valine + 0.00516549 Spermidine + 0.00729432 fe3 + 0.00516549 ACP + 0.00729432 Fe2+ + 0.00729432 K+ + 0.313819 L-Isoleucine + 0.00729432 Cl- + 0.00729432 Mg + 0.00189231 Stearoyllipoteichoic acid (n=24), linked, unsubstituted + 0.00189231 Isoheptadecanoyllipoteichoic acid (n=24), linked, unsubstituted + 0.00189231 Anteisoheptadecanoyllipoteichoic acid (n=24), linked, unsubstituted + 0.25153 L-Serine + 0.403209 L-Leucine + 0.00729432 Sulfate + 0.00729432 Ca2+ + 0.00729432 Cu2+ + 0.00729432 Zn2+ + 0.00729432 Mn2+ + 0.00516549 GSH + 0.00516549 TPP + 0.00516549 5-Methyltetrahydrofolate + 0.00516549 Pyridoxal phosphate + 0.00516549 Heme + 0.00516549 Calomide + 0.00516549 Siroheme + 0.00868944 Phosphatidylglycerol dioctadecanoyl + 0.00868944 Stearoylcardiolipin (B. subtilis) + 0.00868944 Diisoheptadecanoylphosphatidylglycerol + 0.00868944 Isoheptadecanoylcardiolipin (B. subtilis) + 0.00868944 Dianteisoheptadecanoylphosphatidylglycerol + 0.00868944 Anteisoheptadecanoylcardiolipin (B. subtilis) + 0.00868944 phosphatidylethanolamine dioctadecanoyl + 0.00868944 Dianteisoheptadecanoylphosphatidylethanolamine + 0.00868944 Diisoheptadecanoylphosphatidylethanolamine + 0.00189231 tcam + 0.00189231 Peptidoglycan polymer (n subunits) + 0.00189231 glycerol teichoic acid (n=45), linked, unsubstituted + 0.00189231 glycerol teichoic acid (n=45), linked, D-ala substituted + 0.00189231 glycerol teichoic acid (n=45), linked, glucose substituted + 0.00189231 Stearoyllipoteichoic acid (n=24), linked, glucose substituted + 0.00189231 Isoheptadecanoyllipoteichoic acid (n=24), linked, glucose substituted + 0.00189231 Anteisoheptadecanoyllipoteichoic acid (n=24), linked, glucose substituted + 0.00189231 Stearoyllipoteichoic acid (n=24), linked, N-acetyl-D-glucosamine + 0.00189231 Isoheptadecanoyllipoteichoic acid (n=24), linked, N-acetyl-D-glucosamine + 0.00189231 Anteisoheptadecanoyllipoteichoic acid (n=24), linked, N-acetyl-D-glucosamine + 0.00189231 Stearoyllipoteichoic acid (n=24), linked, D-alanine substituted + 0.00189231 Isoheptadecanoyllipoteichoic acid (n=24), linked, D-alanine substituted + 0.00189231 Anteisoheptadecanoyllipoteichoic acid (n=24), linked, D-alanine substituted => 0.285898 PPi + 41.2497 Phosphate + 41.257 H+ + 41.257 ADP + 0.00516549 apo-ACP + 0.00516549 Dimethylbenzimidazole + 0.00516549 Cobinamide + 0.00756924 Peptidoglycan polymer (n-1 subunits) + Biomass